Folate Metabolism in an organism or community that the file does not name
Subsystem of W295_S160.asm1 (Gibbons-Lab/2023_cdiff_venturelli), a genome-scale metabolic model of an organism or community that the file does not name. It holds 9 reactions and 8 genes.
The model file names no subsystems; reactions are grouped by the subsystem or pathway that their identifiers have in BiGG, VMH, KEGG or MetaCyc, so a group may be only a fragment of its pathway.

- 5-Formiminotetrahydrofolate + 2 H+ -> 5,10-Methenyltetrahydrofolate + Ammonium in the cytosol. Formimidoyltransferase cyclodeaminase reversible (EC 4.3.1.4), encoded by W295_S160_k141_8_530. Rhea 22736, 22737; KEGG R02302; MetaNetX MNXR99667.
- H2O + 5,10-Methenyltetrahydrofolate <-> 10-Formyltetrahydrofolate + H+ in the cytosol. Methenyltetrahydrofolate cyclohydrolase (EC 1.5.1.15, 3.5.4.9), encoded by W295_S160_k141_8_530. Rhea 23700, 23701; KEGG R01655; MetaNetX MNXR101748.
- 5,10-Methylenetetrahydrofolate + NADP+ <-> 5,10-Methenyltetrahydrofolate + NADPH in the cytosol. Methylenetetrahydrofolate dehydrogenase (NADP) (EC 1.5.1.5), encoded by W295_S160_k141_8_531. Rhea 22812, 22813; KEGG R01220; MetaNetX MNXR101749.
- H2O + 5,10-Methenyltetrahydrofolate -> 5-Formyltetrahydrofolate + H+ in the cytosol. Tetrahydrofolate aminomethyltransferase (EC 2.1.2.10), encoded by W295_S160_k141_103_296 or W295_S160_k141_151_60. Rhea 34767, 34768; KEGG R02300; MetaNetX MNXR99614.
- 5-Formyltetrahydrofolate + ATP -> ADP + 5,10-Methenyltetrahydrofolate + Phosphate in the cytosol. 5 formethyltetrahydrofolate cyclo ligase (EC 6.3.3.2), encoded by W295_S160_k141_90_41. Rhea 10488, 10489; KEGG R02301; MetaNetX MNXR99668.
- ATP + Formate + 5,6,7,8-Tetrahydrofolate -> 10-Formyltetrahydrofolate + ADP + Phosphate in the cytosol. Formate-tetrahydrofolate ligase (EC 6.3.4.3), encoded by W295_S160_k141_8_529. Rhea 20221, 20222; KEGG R00943; MetaNetX MNXR99672.
- Glycolaldehyde + H2O + NAD+ -> Glycolate + 2 H+ + NADH in the cytosol. Glycolaldehyde dehydrogenase (EC 1.2.1.21), encoded by W295_S160_k141_120_131. Rhea 20001, 20002; KEGG R01333; MetaNetX MNXR100060.
- 5,10-Methylenetetrahydrofolate + NAD+ -> 5,10-Methenyltetrahydrofolate + NADH in the cytosol. Methylenetetrahydrofolate dehydrogenase  NAD (EC 1.5.1.15), encoded by W295_S160_k141_8_531. Rhea 22892, 22893; KEGG R01218; MetaNetX MNXR101750.
- 2 H+ + 5,10-Methylenetetrahydrofolate + NADH -> 5-Methyltetrahydrofolate + NAD+ in the cytosol. 5,10-methylenetetrahydrofolate reductase (NADH) (EC 1.5.1.20), encoded by W295_S160_k141_8_533. Rhea 19821, 19822; KEGG R07168; MetaNetX MNXR101751.

Genes: W295_S160_k141_8_530, W295_S160_k141_90_41, W295_S160_k141_8_529, W295_S160_k141_120_131, W295_S160_k141_8_531, W295_S160_k141_8_533, W295_S160_k141_103_296, W295_S160_k141_151_60